One subsystem of SRR9205708.asm1 (Gibbons-Lab/2021_microbiome_course_data), a genome-scale metabolic model of an organism or community that the file does not name: 5 reactions and 4 genes.
The model file names no subsystems; reactions are grouped by the subsystem or pathway that their identifiers have in BiGG, VMH, KEGG or MetaCyc, so a group may be only a fragment of its pathway.

1. Dihydrofolate:NAD+ oxidoreductase, EC 1.5.1.3
   Folate + H+ + NADH → 7,8-Dihydrofolate + NAD+  (cytosol)
   Genes: k141_45_25

2. Dihydroneopterin aldolase
   Dihydroneopterin → 2 Amino 4 hydroxy 6 hydroxymethyl 7 8 dihydropteridine + Glycolaldehyde  (cytosol)
   Genes: k141_156_44 or k141_52_2

3. Dihydropteroate synthase
   2 Amino 4 hydroxy 6 hydroxymethyl 7 8 dihydropteridine + 4-Aminobenzoate → Dihydropteroate + H2O  (cytosol)
   Genes: k141_88_13

4. 5,6,7,8-Tetrahydrofolate:NAD+ oxidoreductase, EC 1.5.1.3
   Folate + 2 H+ + 2 NADH → 2 NAD+ + 5,6,7,8-Tetrahydrofolate  (cytosol)
   Genes: k141_45_25

5. 5,6,7,8-Tetrahydrofolate:NADP+ oxidoreductase, EC 1.5.1.3
   Folate + 2 H+ + 2 NADPH → 2 NADP+ + 5,6,7,8-Tetrahydrofolate  (cytosol)
   Genes: k141_45_25

Subsystem: Folate biosynthesis